One subsystem of 511145.12.PATRIC.KEGGprot.bhi (csbl/cdifficile_diet_interactions), a genome-scale metabolic model of an organism or community that the file does not name: 19 reactions and 47 genes.
The model file names no subsystems; reactions are grouped by the subsystem or pathway that their identifiers have in BiGG, VMH, KEGG or MetaCyc, so a group may be only a fragment of its pathway.
The model names genes by KEGG entries, such as myn:MyAD_09055. These are probably homologs, not this organism's own genes.

reaction | equation | compartment | EC | gene rule | PMID
Hydroxypyruvate Aldose-Ketose-Isomerase | Hydroxypyruvate ⇌ Tartronate semialdehyde | cytosol | 5.3.1.22 | myn:MyAD_09055 or eco:b0508 or nga:Ngar_c07090 or jaz:YQ44_18210 | -
Glyoxylate Carboxy-Lyase (Dimerizing; Tartronate-Semialdehyde-Forming) | 2 Glyoxalate + H+ ⇌ Tartronate semialdehyde + CO2 | cytosol | 4.1.1.47 | eco:b0507 | -
(R)-Glycerate:NADP+ oxidoreductase | NADP + Glycerate ⇌ NADPH + H+ + Tartronate semialdehyde | cytosol | 1.1.1.60 | eco:b0509 or eco:b3125 | -
2-Hydroxy-3-Oxopropionate Reductase | NAD + Glycerate ⇌ NADH + H+ + Tartronate semialdehyde | cytosol | 1.1.1.60 | eco:b0509 or eco:b3125 | -
CAT | 2 H2O2 → 2 H2O + O2 | cytosol | 1.11.1.21, 1.11.1.6 | eco:b1732 | -
(R,R)-Tartrate Hydro-Lyase (Oxaloacetate-Forming) | Tartrate → H2O + Oxaloacetate | cytosol | 4.2.1.32 | eco:b3061 or eco:b3062 | -
1,2-Ethanediol:Nad+ Oxidoreductase | 1,2-Ethanediol + NAD ⇌ Glycolaldehyde + NADH + H+ | cytosol | 1.1.1.77 | ecj:JW2770 | -
Glycolaldehyde Dehydrogenase | H2O + NAD + Glycolaldehyde → NADH + 2 H+ + Glycolate | cytosol | 1.2.1.21 | eco:b1415 | -
(S)-2-Hydroxy-Acid Oxidase | O2 + Glycolate → H2O2 + Glyoxalate | cytosol | 1.1.3.15 | agn:AFK25_04265 or ddr:Deide_14060 or sus:Acid_0452 or ecoo:ECRM13514_3875 or eco:b4468 or eco:b4467 | -
Glyoxylate Reductase (Nadp+) | NADP + Glycolate ⇌ NADPH + Glyoxalate + H+ | cytosol | 1.1.1.26, 1.1.1.79 | eco:b3553 or eco:b1033 | -
ICL | D-threo-Isocitric acid ⇌ Succinate + Glyoxalate | cytosol | 4.1.3.1 | eco:b4015 | -
2-Keto-4-Hydroxyglutaric Aldolase | 4-Hydroxy-2-oxoglutarate ⇌ Pyruvate + Glyoxalate | cytosol | 4.1.3.16, 4.1.3.42 | eco:b1850 | -
Oxalyl-Coa Carboxy-Lyase (Formyl-Coa-Forming) | Oxalyl-CoA + H+ → Formyl-CoA + CO2 | cytosol | 4.1.1.8 | eco:b2373 | -
Phosphoglycolate Phosphatase, Glyoxysomal | 2-Phosphoglycolate + H2O → Phosphate + Glycolate | cytosol | 3.1.3.18 | bme:BMEI1446 or eco:b3385 or roo:G5S37_20100 | -
Formyltetrahydrofolate Hydrolase | H2O + 10-Formyltetrahydrofolate ⇌ Formate + H+ + Tetrahydrofolate | cytosol | 3.5.1.10 | eco:b1232 | -
Nad+ Oxidoreductase | Formate + NAD → CO2 + NADH | cytosol | 1.17.1.9, 1.2.1.2 | pfq:QQ39_17330 or psw:LK03_16515 or eco:b3892 or nth:Nther_2592 or afw:Anae109_3042 or eco:b3894 or bstg:WT74_27250 or llp:GH975_07620 or atu:Atu1548 or mag:amb2674 or eco:b3893 or dca:Desca_1018 or dfg:B0537_05295 or srz:AXX16_0487 | -
Aminomethyltransferase | NAD + Glycine + Tetrahydrofolate ⇌ NADH + CO2 + NH3 + 5-10-Methylenetetrahydrofolate | cytosol | 1.4.4.2, 1.8.1.4, 2.1.2.10 | ecoo:ECRM13514_0118 or msd:MYSTI_06963 or eco:b2903 or eco:b2904 or eco:b2905 | -
tartrate dehydrogenase | NAD + Tartrate ⇌ Oxaloglycolate + NADH + H+ | cytosol | 1.1.1.93 | eco:b1800 | -
meso-Tartaric acid:NAD+ oxidoreductase | meso-Tartrate + NAD ⇌ NADH + H+ + Oxaloglycolate | cytosol | 1.1.1.93 | eco:b1800 | -

Genes: agn:AFK25_04265, ddr:Deide_14060, sus:Acid_0452, ecoo:ECRM13514_3875, eco:b4468, eco:b4467, pfq:QQ39_17330, psw:LK03_16515, eco:b3892, nth:Nther_2592, afw:Anae109_3042, eco:b3894, bstg:WT74_27250, llp:GH975_07620, atu:Atu1548, mag:amb2674, eco:b3893, dca:Desca_1018, dfg:B0537_05295, srz:AXX16_0487, myn:MyAD_09055, eco:b0508, nga:Ngar_c07090, jaz:YQ44_18210, eco:b1732, eco:b3061, eco:b3062, eco:b0507, ecoo:ECRM13514_0118, msd:MYSTI_06963, eco:b2903, eco:b2904, eco:b2905, eco:b3553, eco:b1033, ecj:JW2770, eco:b4015, eco:b2373, eco:b1415, bme:BMEI1446, eco:b3385, roo:G5S37_20100, eco:b0509, eco:b3125, eco:b1850, eco:b1232, eco:b1800

Subsystem: Glyoxylate and dicarboxylate metabolism